One subsystem of Rhodosporidium toruloides-GEM_v1.3.0 (ranaabarghout/kinGEMs), a genome-scale metabolic model of Rhodotorula toruloides NP11: 5 reactions and 10 genes.
The model file names no subsystems; reactions are grouped by the subsystem or pathway that their identifiers have in BiGG, VMH, KEGG or MetaCyc, so a group may be only a fragment of its pathway.

reaction | equation | compartment | EC | gene rule | PMID
adenylate cyclase | ATP -> 3',5'-cyclic AMP + diphosphate | cytoplasm | 4.6.1.1 | RHTO_06310 | -
D-fructose transport | D-fructose [extracellular] + H+ [extracellular] -> D-fructose [cytoplasm] + H+ [cytoplasm] | several | - | RHTO_00630 or RHTO_04057 or RHTO_04266 or RHTO_06016 or RHTO_06080 | -
D-galactose transport | D-galactose [extracellular] + H+ [extracellular] -> D-galactose [cytoplasm] + H+ [cytoplasm] | several | - | RHTO_00630 or RHTO_03685 or RHTO_04057 or RHTO_06016 or RHTO_06080 | -
D-mannose transport | D-mannose [extracellular] + H+ [extracellular] -> D-mannose [cytoplasm] + H+ [cytoplasm] | several | - | RHTO_00630 or RHTO_04057 or RHTO_04266 or RHTO_06016 or RHTO_06080 | -
glucose transport | D-glucose [extracellular] -> D-glucose [cytoplasm] | several | - | RHTO_06080 or RHTO_01923 or RHTO_04266 or RHTO_00984 or RHTO_06016 or RHTO_03685 or RHTO_05157 | -

Subsystem: Meiosis - yeast